Xenobiotics metabolism in Bacillus cereus H3081 97
Subsystem of AGORA2 Bacillus cereus H3081 97, a genome-scale metabolic model of Bacillus cereus H3081 97, version 2.01. It holds 41 reactions and 50 genes.

1. alcophosphamide:NAD+ oxidoreductase (APOR)
   Aldophosphamide + H+ + NADH <-> Alcophosphamide + NAD+  (cytosol)
   Genes: BCH308197_RS01605 or BCH308197_RS03200 or WP_043897050.1 or WP_000437340.1 or BCH308197_RS05440 or BCH308197_RS12980 or WP_000645253.1 or WP_000644320.1

2. benzene-1,4-dicarboxylate, NADH:oxygen oxidoreductase (BDCOR)
   1,4-Benzenedicarboxylic acid + H+ + NADH + O2 -> (3S,4R)-3,4-Dihydroxycyclohexa-1,5-diene-1,4-dicarboxylate + NAD+  (cytosol)
   Genes: WP_000947705.1

3. 2-carboxybenzaldehyde dehydrogenase (CBZALDDH)
   H2O + NAD+ + o-Formylbenzoic acid <-> 2 H+ + NADH + Phthalate  (cytosol)
   Genes: WP_000414848.1 or BCH308197_RS24755 or BCH308197_RS02420 or WP_001290627.1

4. Cyclohexylamine:oxygen oxidoreductase (deaminating) (CHAOR)
   Cyclohexylamine + H2O + O2 -> Cyclohexanone + Hydrogen peroxide + Ammonium  (cytosol)
   Genes: WP_001138550.1 or BCH308197_RS13270

5. cyclohexane-1,2-dione acylhydrolase (decyclizing) (CHDAH)
   6-Oxohexanoate + H+ <-> Cyclohexan-1,2-dione + H2O  (cytosol)
   Genes: BCH308197_RS18830 or WP_000674030.1

6. Acetyl-CoA:chloramphenicol O3-acetyltransferase (CHLAT)
   Acetyl-CoA + Chloramphenicol <-> Chloramphenicol 3-acetate + CoA  (cytosol)
   Genes: BCH308197_RS20160 or WP_000706679.1

7. cis-3-Chloro-2-propene-1-ol:NAD+ oxidoreductase (CLPOR)
   cis-3-Chloro-2-propene-1-ol + NAD+ <-> cis-3-Chloroallyl aldehyde + H+ + NADH  (cytosol)
   Genes: WP_000437340.1 or BCH308197_RS05440 or BCH308197_RS03200 or BCH308197_RS01605 or WP_043897050.1 or WP_000644320.1 or BCH308197_RS12980 or WP_000645253.1

8. Cyromazine hydrolase (CMZNH)
   Cyclopropylmelamine + H2O + H+ <-> N-Cyclopropylammeline + Ammonium  (cytosol)
   Genes: BCH308197_RS12770

9. N-Cyclopropylammeline Hydrolase (CPAMLNH)
   N-Cyclopropylammeline + H2O + H+ <-> N-Cyclopropylammelide + Ammonium  (cytosol)
   Genes: BCH308197_RS12770

10. N-Cyclopropylammelide Hydrolase (CPALDH)
   N-Cyclopropylammelide + H2O + H+ <-> Cyanuric acid + Cyclopropylamine  (cytosol)
   Genes: BCH308197_RS12770

11. Cephalosporin-C acetylhdrolase (CSPRNAH)
   Cephalosporin C + H2O <-> Acetate + Deacetylcephalosporin C + H+  (cytosol)
   Genes: WP_001992517.1

12. Malonyl-CoA:3,4-dichloroaniline N-malonyltransferase (DCAMT)
   3,4-Dichloroaniline + Malonyl-CoA <-> N-(3,4-Dichlorophenyl)-malonamate + CoA  (cytosol)
   Genes: BCH308197_RS10175

13. Dichloromethane chloride-lyase (chloride-hydrolysing) (DCMTHCL)
   Dichloromethane + H2O <-> 2 Hydrochloric Acid + formaldehyde  (cytosol)
   Genes: BCH308197_RS21975

14. formaldehyde:NAD+ oxidoreductase (mycothiol-formylating) (FALDOR)
   formaldehyde + Mycothiol + NAD+ <-> H+ + NADH + S-Formylmycothiol  (cytosol)
   Genes: WP_000414848.1 or BCH308197_RS24755 or BCH308197_RS02420 or WP_001290627.1

15. 5,6-dihydro-5-fluorouracil amidohydrolase (DHFUAH)
   5,6-Dihydro-5-fluorouracil + H2O <-> alpha-Fluoro-beta-ureidopropionic acid + H+  (cytosol)
   Genes: BCH308197_RS09955 or BCH308197_RS24040 or BCH308197_RS25090

16. 5-deoxy-5-fluorocytidine aminohydrolase (DOFCAH)
   5-Deoxy-5-fluorocytidine + H2O + H+ <-> 5-Deoxy-5-fluorouridine + Ammonium  (cytosol)
   Genes: BCH308197_RS14740

17. S-adenosyl-L-methionine:erythromycin-D 3-O-methyltransferase (EMCNDMT)
   S-Adenosyl-L-homocysteine + Erythromycin B + H+ <-> S-Adenosyl-L-methionine + Erythromycin D  (cytosol)
   Genes: WP_000428846.1 or BCH308197_RS21925

18. S-adenosyl-L-methionine:erythromycin-C 3-O-methyltransferase (EMCNMT)
   S-Adenosyl-L-homocysteine + Erythromycin A + H+ <-> S-Adenosyl-L-methionine + Erythromycin C  (cytosol)
   Genes: BCH308197_RS21925 or WP_000428846.1

19. ATP:5-fluorodeoxyuridine 5-phosphotransferase (FDOUPT)
   5-Fluorodeoxyuridine + ATP <-> 5-Fluorodeoxyuridine monophosphate + ADP  (cytosol)
   Genes: WP_000380526.1

20. 5-fluorouridine monophosphate:diphosphate phospho-alpha-D-ribosyl-transferase (FUMNPRT)
   5-Fluorouracil + H+ + 5-Phospho-alpha-D-ribose 1-diphosphate <-> 5-Fluorouridine monophosphate + Diphosphate  (cytosol)
   Genes: BCH308197_RS03335 or WP_000879021.1

21. ATP:guanidinoethyyl-methyl-phosphate phosphotransferase (GEMPPT)
   ATP + Guanidinoethyl methyl phosphate <-> ADP + H+ + N-Phosphoguanidinoethyl methyl phosphate  (cytosol)
   Genes: BCH308197_RS24315

22. 2-hydroxybiphenyl-2-sulfinate sulfohydrolase (HBPSSH)
   H2O + 2-(2-Hydroxyphenyl)benzenesulfinate <-> 2-Hydroxybiphenyl + H+ + Sulfite  (cytosol)
   Genes: WP_001044744.1 or WP_000415195.1 or BCH308197_RS20415

23. Trichloroethanol:NAD+ Oxidoreductase (HMR_7038), EC 1.1.1.1
   Chloral Hydrate + H+ + NADH -> Trichloroethanol + H2O + NAD+  (cytosol)
   Genes: BCH308197_RS05440 or WP_000437340.1 or BCH308197_RS03200 or BCH308197_RS01605 or WP_043897050.1 or WP_000644320.1 or WP_000645253.1 or BCH308197_RS12980

24. 4-Hydroxymethylsalicylaldehyde: NAD+ Oxidoreductase (HMSALDOR)
   2-Hydroxy-4-hydroxymethyl-benzaldehyde + H2O + NAD+ <-> 4-Hydroxymethylsalicylate + 2 H+ + NADH  (cytosol)
   Genes: BCH308197_RS02420 or WP_001290627.1 or BCH308197_RS24755 or WP_000414848.1

25. 1-Hydroxy-2-naphthaldehyde: NAD+ Oxidoreductase (HNALDOR)
   1-Hydroxy-2-naphthaldehyde + H2O + NAD+ <-> 1-Hydroxy-2-naphthoate + 2 H+ + NADH  (cytosol)
   Genes: WP_001290627.1 or BCH308197_RS02420 or WP_000414848.1 or BCH308197_RS24755

26. 4-hydroxy-5-phenyltetrahydro-1,3-oxazin-2-one:NAD+ oxidoreductase (HPTHOOR)
   4-Hydroxy-5-phenyltetrahydro-1,3-oxazin-2-one + NAD+ <-> 5-Phenyl-1,3-oxazinane-2,4-dione + H+ + NADH  (cytosol)
   Genes: WP_000437340.1 or BCH308197_RS05440 or WP_043897050.1 or BCH308197_RS03200 or BCH308197_RS01605 or WP_000644320.1 or BCH308197_RS12980 or WP_000645253.1

27. Isopenicillin N epimerase?è (IPNE)
   Isopenicillin N <-> Penicillin N  (cytosol)
   Genes: WP_043897067.1 or WP_001025541.1

28. ATP:kanamycin 3-O-phosphotransferase (KNMCNPT)
   ATP + Kanamycin A <-> ADP + Kanamycin 3-phosphate  (cytosol)
   Genes: WP_001250696.1

29. ATP:5-methyldeoxycytidine-5-phosphate phosphotransferase (MDOCPPT)
   ATP + Deoxy-5-methylcytidylate <-> 5-Methyldeoxycytidine diphosphate + ADP  (cytosol)
   Genes: WP_000042663.1 or WP_001248049.1

30. 3-Methylsalicylaldehyde: NAD+ Oxidoreductase (MSALDOR)
   H2O + 2-Hydroxy-3-methylbenzaldehyde + NAD+ <-> 3-Methylsalicylate + 2 H+ + NADH  (cytosol)
   Genes: BCH308197_RS02420 or WP_001290627.1 or BCH308197_RS24755 or WP_000414848.1

31. 1-Naphthaldehyde: NAD+ Oxidoreductase (NPTHALDOR)
   1-Naphthaldehyde + H2O + NAD+ <-> alpha-Naphthoic acid + 2 H+ + NADH  (cytosol)
   Genes: WP_001290627.1 or BCH308197_RS02420 or WP_000414848.1 or BCH308197_RS24755

32. 2-Naphthaldehyde: NAD+ Oxidoreductase (NPTHLTOR)
   2-Naphthaldehyde + H2O + NAD+ <-> beta-Naphthoic acid + 2 H+ + NADH  (cytosol)
   Genes: WP_000414848.1 or BCH308197_RS24755 or WP_001290627.1 or BCH308197_RS02420

33. Penicillin hydrolase (PCNH)
   H2O + Penicillin <-> H+ + Penicilloic acid  (cytosol)
   Genes: BCH308197_RS09955 or BCH308197_RS24040 or BCH308197_RS25090

34. Penicillin G Hydrolase (PNCLNH)
   H2O + Penicillin G -> Benzylpenicilloic acid + H+  (cytosol)
   Genes: BCH308197_RS09955 or BCH308197_RS24040 or BCH308197_RS25090

35. Paraoxon Hydrolase (POXNH)
   H2O + Paraoxon <-> 4-nitrophenolate + Diethylphosphoric acid + H+  (cytosol)
   Genes: WP_000687359.1 or BCH308197_RS21310

36. Parathion Hydrolase (PTHNH)
   H2O + Parathion <-> 4-nitrophenolate + Diethylthiophosphoric acid + H+  (cytosol)
   Genes: WP_000687359.1 or BCH308197_RS21310

37. 2-phenyl-1,3-propanediol monocarbamate:NAD+ oxidoreductase (PPDMCOR)
   2-Phenyl-1,3-propanediol monocarbamate + NAD+ <-> 3-Carbamoyl-2-phenylpropionaldehyde + H+ + NADH  (cytosol)
   Genes: WP_000644320.1 or BCH308197_RS12980 or WP_000645253.1 or WP_000437340.1 or BCH308197_RS05440 or BCH308197_RS03200 or BCH308197_RS01605 or WP_043897050.1

38. ATP:streptomycin 6-phosphotransferase (SMCNPT)
   ATP + Streptomycin <-> ADP + Streptomycin 6-phosphate  (cytosol)
   Genes: BCH308197_RS25660 or BCH308197_RS25665

39. trans-3-Chloro-2-propene-1-ol:NAD+ oxidoreductase (TCLPOR)
   NAD+ + trans-3-Chloro-2-propene-1-ol <-> H+ + NADH + trans-3-Chloroallyl aldehyde  (cytosol)
   Genes: WP_043897050.1 or BCH308197_RS03200 or BCH308197_RS01605 or BCH308197_RS05440 or WP_000437340.1 or WP_000645253.1 or BCH308197_RS12980 or WP_000644320.1

40. 6-thioinosine 5-monophosphate:NAD+ oxidoreductase (TIMNPOR)
   6-Thioinosine 5-monophosphate + H2O + NAD+ <-> 6-Thioxanthine 5-monophosphate + H+ + NADH  (cytosol)
   Genes: WP_000264079.1

41. ATP:viomycin O-phosphotransferase (VMCNPT)
   ATP + Viomycin <-> ADP + H+ + O-Phosphoviomycin  (cytosol)
   Genes: WP_000085790.1 or BCH308197_RS26080 or WP_000715482.1 or WP_000977677.1